One subsystem of 888061.5 (emmamglass/ProbioticsAndWomensHealth), a genome-scale metabolic model of Desulfomicrobium orale DSM 12838: 6 reactions and 1 gene.
The model file names no subsystems; reactions are grouped by the subsystem or pathway that their identifiers have in BiGG, VMH, KEGG or MetaCyc, so a group may be only a fragment of its pathway.
The model names genes by KEGG entries, such as doa:AXF15_11875. These are probably homologs, not this organism's own genes.

reaction | equation | compartment | EC | gene rule | PMID
2-(2'-methylthio)ethylmalate hydroxymutase | 2-(2'-Methylthio)ethylmalate <=> 3-(2'-Methylthio)ethylmalate | cytosol | 5.4.4.- | doa:AXF15_11875 | -
2-(3'-methylthio)heptylmalate hydroxymutase | 2-(7'-Methylthio)heptylmalate <=> 3-(7'-Methylthio)heptylmalate | cytosol | 5.4.4.- | doa:AXF15_11875 | -
2-(3'-methylthio)butylmalate hydroxymutase | 2-(4'-Methylthio)butylmalate <=> 3-(4'-Methylthio)butylmalate | cytosol | 5.4.4.- | doa:AXF15_11875 | -
2-(3'-methylthio)pentylmalate hydroxymutase | 2-(5'-Methylthio)pentylmalate <=> 3-(5'-Methylthio)pentylmalate | cytosol | 5.4.4.- | doa:AXF15_11875 | -
2-(3'-methylthio)hexylmalate hydroxymutase | 2-(6'-Methylthio)hexylmalate <=> 3-(6'-Methylthio)hexylmalate | cytosol | 5.4.4.- | doa:AXF15_11875 | -
2-(3'-methylthio)propylmalate hydroxymutase | 2-(3'-Methylthio)propylmalate <=> 3-(3'-Methylthio)propylmalate | cytosol | 5.4.4.- | doa:AXF15_11875 | -

Subsystem: Glucosinolate biosynthesis